A KEGG organism pathway
Organism: Pseudomonas aeruginosa c7447m (Prokaryotes > Bacteria > other Gammaproteobacteria > Pseudomonas)
Derived from the reference map by orthology, which does not show that the pathway is active here.

Reaction sequence 1
1. Acetyl-CoA + Oxaloacetate <=> Citrate. Citrate + CoA <=> Acetyl-CoA + H2O + Oxaloacetate (R00351, EC 2.3.3.1, 2.3.3.5). Catalysed by citrate synthase: gltA (M802_1622); 2-methylcitrate synthase: M802_819.
2. Citrate <=> Isocitrate. Citrate <=> cis-Aconitate + H2O (R01325, EC 4.2.1.3). Catalysed by aconitate hydratase 2 / 2-methylisocitrate dehydratase: acnB (M802_1832); aconitate hydratase A / 2-methylisocitrate dehydratase: acnA (M802_1603). Then: Isocitrate <=> cis-Aconitate + H2O (R01900, EC 4.2.1.3). Catalysed by aconitate hydratase 2 / 2-methylisocitrate dehydratase: acnB; aconitate hydratase A / 2-methylisocitrate dehydratase: acnA. Alternatively: Citrate <=> Isocitrate (R01324, EC 4.2.1.3). Catalysed by aconitate hydratase 2 / 2-methylisocitrate dehydratase: acnB; aconitate hydratase A / 2-methylisocitrate dehydratase: acnA.
3. Isocitrate => 2-Oxoglutarate. Isocitrate + NADP+ <=> Oxalosuccinate + NADPH + H+ (R01899, EC 1.1.1.42). Catalysed by isocitrate dehydrogenase: icd (M802_2700), M802_2701. Then: Oxalosuccinate <=> 2-Oxoglutarate + CO2 (R00268, EC 1.1.1.42). Catalysed by isocitrate dehydrogenase: icd, M802_2701. Alternatively: Isocitrate + NADP+ <=> 2-Oxoglutarate + CO2 + NADPH + H+ (R00267, EC 1.1.1.42). Catalysed by isocitrate dehydrogenase: icd, M802_2701.
4. 2-Oxoglutarate + Enzyme N6-(lipoyl)lysine => [Dihydrolipoyllysine-residue succinyltransferase] S-succinyldihydrolipoyllysine. 2-Oxoglutarate + Thiamin diphosphate <=> 3-Carboxy-1-hydroxypropyl-ThPP + CO2 (R00621, EC 1.2.4.2). Catalysed by 2-oxoglutarate dehydrogenase E1 component: sucA (M802_1627). Then: 3-Carboxy-1-hydroxypropyl-ThPP + Enzyme N6-(lipoyl)lysine <=> [Dihydrolipoyllysine-residue succinyltransferase] S-succinyldihydrolipoyllysine + Thiamin diphosphate (R03316, EC 1.2.4.2). Catalysed by 2-oxoglutarate dehydrogenase E1 component: sucA. Alternatively: 2-Oxoglutarate + Enzyme N6-(lipoyl)lysine <=> [Dihydrolipoyllysine-residue succinyltransferase] S-succinyldihydrolipoyllysine + CO2 (R01700, EC 1.2.4.2). Catalysed by 2-oxoglutarate dehydrogenase E1 component: sucA.
5. [Dihydrolipoyllysine-residue succinyltransferase] S-succinyldihydrolipoyllysine <=> Succinyl-CoA + Enzyme N6-(dihydrolipoyl)lysine. Succinyl-CoA + Enzyme N6-(dihydrolipoyl)lysine <=> CoA + [Dihydrolipoyllysine-residue succinyltransferase] S-succinyldihydrolipoyllysine (R02570, EC 2.3.1.61). Catalysed by 2-oxoglutarate dehydrogenase E2 component (dihydrolipoamide succinyltransferase): sucB (M802_1628).
6. Enzyme N6-(dihydrolipoyl)lysine <=> Enzyme N6-(lipoyl)lysine. Enzyme N6-(dihydrolipoyl)lysine + NAD+ <=> Enzyme N6-(lipoyl)lysine + NADH + H+ (R07618, EC 1.8.1.4). Catalysed by dihydrolipoyl dehydrogenase: lpdA (M802_1629), lpdA (M802_2320), lpdA (M802_4996).
7. Succinyl-CoA <=> Succinate. ATP + Succinate + CoA <=> ADP + Orthophosphate + Succinyl-CoA (R00405, EC 6.2.1.5). Catalysed by succinyl-CoA synthetase alpha subunit: sucD (M802_1631); succinyl-CoA synthetase beta subunit: sucC (M802_1630). Alternatively: Succinyl-CoA + Acetate <=> Acetyl-CoA + Succinate (R10343, EC 2.8.3.18). Catalysed by succinyl-CoA:acetate CoA-transferase: M802_5631.
8. Succinate <=> Fumarate. Quinone + Succinate <=> Hydroquinone + Fumarate (R02164, EC 1.3.5.1). Catalysed by succinate dehydrogenase flavoprotein subunit: sdhA (M802_1625); succinate dehydrogenase iron-sulfur subunit: M802_1626; succinate dehydrogenase cytochrome b subunit: sdhC (M802_1623); succinate dehydrogenase membrane anchor subunit: sdhD (M802_1624).
9. Fumarate <=> (S)-Malate. (S)-Malate <=> Fumarate + H2O (R01082, EC 4.2.1.2). Catalysed by fumarate hydratase, class I: M802_4473; fumarate hydratase, class II: M802_4614, fumC (M802_877).
10. (S)-Malate => Oxaloacetate. (S)-Malate + Quinone <=> Oxaloacetate + Hydroquinone (R00361, EC 1.1.5.4). Catalysed by malate dehydrogenase (quinone): mqo (M802_3574), mqo (M802_4793).

Reaction sequence 2
1. Pyruvate + Thiamin diphosphate => 2-(alpha-Hydroxyethyl)thiamine diphosphate. Pyruvate + Thiamin diphosphate <=> 2-(alpha-Hydroxyethyl)thiamine diphosphate + CO2 (R00014, EC 1.2.4.1). Catalysed by pyruvate dehydrogenase E1 component: aceE (M802_5186).
2. 2-(alpha-Hydroxyethyl)thiamine diphosphate + Enzyme N6-(lipoyl)lysine <=> [Dihydrolipoyllysine-residue acetyltransferase] S-acetyldihydrolipoyllysine + Thiamin diphosphate (R03270, EC 1.2.4.1). Catalysed by pyruvate dehydrogenase E1 component: aceE.
3. [Dihydrolipoyllysine-residue acetyltransferase] S-acetyldihydrolipoyllysine <=> Acetyl-CoA + Enzyme N6-(dihydrolipoyl)lysine. Acetyl-CoA + Enzyme N6-(dihydrolipoyl)lysine <=> CoA + [Dihydrolipoyllysine-residue acetyltransferase] S-acetyldihydrolipoyllysine (R02569, EC 2.3.1.12). Catalysed by pyruvate dehydrogenase E2 component (dihydrolipoyllysine-residue acetyltransferase): acoC (M802_4282), aceF (M802_5187).
* Alternative to steps 1-3: Pyruvate => Acetyl-CoA. Pyruvate + CoA + NAD+ <=> Acetyl-CoA + CO2 + NADH + H+ (R00209, EC 1.2.1.104). Catalysed by pyruvate dehydrogenase E1 component: aceE; dihydrolipoyl dehydrogenase: lpdA; pyruvate dehydrogenase E2 component (dihydrolipoyllysine-residue acetyltransferase): acoC, aceF.
4. Enzyme N6-(dihydrolipoyl)lysine <=> Enzyme N6-(lipoyl)lysine. Reaction R07618 (lpdA), as in step 6 of reaction sequence 1.

Further reactions
* Oxaloacetate => Phosphoenolpyruvate. ATP + Oxaloacetate <=> ADP + Phosphoenolpyruvate + CO2 (R00341, EC 4.1.1.49). Catalysed by phosphoenolpyruvate carboxykinase (ATP): pckA (M802_5368).
* Pyruvate => Oxaloacetate. ATP + Pyruvate + HCO3- <=> ADP + Orthophosphate + Oxaloacetate (R00344, EC 6.4.1.1). Catalysed by pyruvate carboxylase subunit A: accC (M802_5620); pyruvate carboxylase subunit B: oadA (M802_5619).

The pathway described above: Citrate cycle (TCA cycle) - Pseudomonas aeruginosa c7447m
KEGG pathway paec00020
Class: Metabolism > Carbohydrate metabolism

The citrate cycle (TCA cycle, Krebs cycle) is an important aerobic pathway for the final steps of the oxidation of carbohydrates and fatty acids. The cycle starts with acetyl-CoA, the activated form of acetate, derived from glycolysis and pyruvate oxidation for carbohydrates and from beta oxidation of fatty acids. The two-carbon acetyl group in acetyl-CoA is transferred to the four-carbon compound of oxaloacetate to form the six-carbon compound of citrate. In a series of reactions two carbons in citrate are oxidized to CO2 and the reaction pathway supplies NADH for use in the oxidative phosphorylation and other metabolic processes. The pathway also supplies important precursor metabolites including 2-oxoglutarate. At the end of the cycle the remaining four-carbon part is transformed back to oxaloacetate. According to the genome sequence data, many organisms seem to lack genes for the full cycle, but contain genes for specific segments.

Modules complete in this genome
* Citrate cycle, first carbon oxidation, oxaloacetate => 2-oxoglutarate (M00010)
* Citrate cycle, second carbon oxidation, 2-oxoglutarate => oxaloacetate (M00011)
* Gluconeogenesis, oxaloacetate => fructose-6P (M00003)
* Citrate cycle (TCA cycle, Krebs cycle) (M00009)
* Pyruvate oxidation, pyruvate => acetyl-CoA (M00307)
* Methylcitrate cycle (M00982)
